One subsystem of ecModel_batch (SysBioChalmers/EnzymeConstrained_humanModels), a genome-scale metabolic model of Homo sapiens: 264 reactions and 18 genes (part 1 of 2).

1. (arm)
   CMP-N-acetylneuraminate + l2fn2m2masn -> pmet_HMR_7335  (Golgi apparatus)
   Genes: ST3GAL4 or ST3GAL3

2. (No1)
   0.00047081 prot_Q11206 [extracellular] + pmet_HMR_7335 [Golgi apparatus] -> CMP [Golgi apparatus] + H+ [Golgi apparatus] + keratan sulfate I biosynthesis, precursor 1 [Golgi apparatus]
   Genes: ST3GAL4

3. (arm)
   keratan sulfate I biosynthesis, precursor 1 + UDP-N-acetylglucosamine -> pmet_HMR_7336  (Golgi apparatus)
   Genes: B3GNT7 or B3GNT2 or B4GAT1 or QTGAL or B3GNT4 or B3GNT3

4. (No1)
   0.00029869 prot_Q8NFL0 [extracellular] + pmet_HMR_7336 [Golgi apparatus] -> H+ [Golgi apparatus] + keratan sulfate I biosynthesis, precursor 2 [Golgi apparatus] + UDP [Golgi apparatus]
   Genes: B3GNT7

5. (arm)
   keratan sulfate I biosynthesis, precursor 2 + UDP-galactose -> pmet_HMR_7337  (Golgi apparatus)
   Genes: B4GALT1 or B4GALT2 or B4GALT5 or B4GALT3

6. (No1)
   5.4616e-08 prot_P15291 [extracellular] + pmet_HMR_7337 [Golgi apparatus] -> H+ [Golgi apparatus] + keratan sulfate I biosynthesis, precursor 3 [Golgi apparatus] + UDP [Golgi apparatus]
   Genes: B4GALT1

7. (arm)
   keratan sulfate I biosynthesis, precursor 3 + UDP-N-acetylglucosamine -> pmet_HMR_7338  (Golgi apparatus)
   Genes: B3GNT7 or B3GNT2 or B4GAT1 or QTGAL or B3GNT4 or B3GNT3

8. (No1)
   0.00029869 prot_Q8NFL0 [extracellular] + pmet_HMR_7338 [Golgi apparatus] -> H+ [Golgi apparatus] + keratan sulfate I biosynthesis, precursor 4 [Golgi apparatus] + UDP [Golgi apparatus]
   Genes: B3GNT7

9. (No1)
   keratan sulfate I biosynthesis, precursor 4 [Golgi apparatus] + PAPS [Golgi apparatus] + 0.00053419 prot_Q9Y4C5 [extracellular] -> H+ [Golgi apparatus] + keratan sulfate I biosynthesis, precursor 5 [Golgi apparatus] + PAP [Golgi apparatus]
   Genes: CHST2

10. (arm)
   keratan sulfate I biosynthesis, precursor 5 + UDP-galactose -> pmet_HMR_7340  (Golgi apparatus)
   Genes: B4GALT1 or B4GALT2 or B4GALT5 or B4GALT3

11. (No1)
   5.4616e-08 prot_P15291 [extracellular] + pmet_HMR_7340 [Golgi apparatus] -> H+ [Golgi apparatus] + keratan sulfate I biosynthesis, precursor 6 [Golgi apparatus] + UDP [Golgi apparatus]
   Genes: B4GALT1

12. (arm)
   keratan sulfate I biosynthesis, precursor 6 + UDP-N-acetylglucosamine -> pmet_HMR_7341  (Golgi apparatus)
   Genes: B3GNT7 or B3GNT2 or B4GAT1 or QTGAL or B3GNT4 or B3GNT3

13. (No1)
   0.00029869 prot_Q8NFL0 [extracellular] + pmet_HMR_7341 [Golgi apparatus] -> H+ [Golgi apparatus] + keratan sulfate I biosynthesis, precursor 7 [Golgi apparatus] + UDP [Golgi apparatus]
   Genes: B3GNT7

14. (No1)
   keratan sulfate I biosynthesis, precursor 7 [Golgi apparatus] + PAPS [Golgi apparatus] + 0.00053419 prot_Q9Y4C5 [extracellular] -> H+ [Golgi apparatus] + keratan sulfate I biosynthesis, precursor 8 [Golgi apparatus] + PAP [Golgi apparatus]
   Genes: CHST2

15. (arm)
   keratan sulfate I biosynthesis, precursor 8 + UDP-galactose -> pmet_HMR_7343  (Golgi apparatus)
   Genes: B4GALT1 or B4GALT2 or B4GALT5 or B4GALT3

16. (No1)
   5.4616e-08 prot_P15291 [extracellular] + pmet_HMR_7343 [Golgi apparatus] -> H+ [Golgi apparatus] + keratan sulfate I biosynthesis, precursor 9 [Golgi apparatus] + UDP [Golgi apparatus]
   Genes: B4GALT1

17. (arm)
   keratan sulfate I biosynthesis, precursor 9 + UDP-N-acetylglucosamine -> pmet_HMR_7344  (Golgi apparatus)
   Genes: B3GNT7 or B3GNT2 or B4GAT1 or QTGAL or B3GNT4 or B3GNT3

18. (No1)
   0.00029869 prot_Q8NFL0 [extracellular] + pmet_HMR_7344 [Golgi apparatus] -> H+ [Golgi apparatus] + keratan sulfate I biosynthesis, precursor 10 [Golgi apparatus] + UDP [Golgi apparatus]
   Genes: B3GNT7

19. (No1)
   keratan sulfate I biosynthesis, precursor 10 [Golgi apparatus] + PAPS [Golgi apparatus] + 0.00053419 prot_Q9Y4C5 [extracellular] -> H+ [Golgi apparatus] + keratan sulfate I biosynthesis, precursor 11 [Golgi apparatus] + PAP [Golgi apparatus]
   Genes: CHST2

20. (arm)
   keratan sulfate I biosynthesis, precursor 11 + UDP-galactose -> pmet_HMR_7346  (Golgi apparatus)
   Genes: B4GALT1 or B4GALT2 or B4GALT5 or B4GALT3

21. (No1)
   5.4616e-08 prot_P15291 [extracellular] + pmet_HMR_7346 [Golgi apparatus] -> H+ [Golgi apparatus] + keratan sulfate I biosynthesis, precursor 12 [Golgi apparatus] + UDP [Golgi apparatus]
   Genes: B4GALT1

22. (arm)
   keratan sulfate I biosynthesis, precursor 12 + UDP-N-acetylglucosamine -> pmet_HMR_7347  (Golgi apparatus)
   Genes: B3GNT7 or B3GNT2 or B4GAT1 or QTGAL or B3GNT4 or B3GNT3

23. (No1)
   0.00029869 prot_Q8NFL0 [extracellular] + pmet_HMR_7347 [Golgi apparatus] -> H+ [Golgi apparatus] + keratan sulfate I biosynthesis, precursor 13 [Golgi apparatus] + UDP [Golgi apparatus]
   Genes: B3GNT7

24. (No1)
   keratan sulfate I biosynthesis, precursor 13 [Golgi apparatus] + PAPS [Golgi apparatus] + 0.00053419 prot_Q9Y4C5 [extracellular] -> H+ [Golgi apparatus] + keratan sulfate I biosynthesis, precursor 14 [Golgi apparatus] + PAP [Golgi apparatus]
   Genes: CHST2

25. (arm)
   keratan sulfate I biosynthesis, precursor 14 + UDP-galactose -> pmet_HMR_7349  (Golgi apparatus)
   Genes: B4GALT1 or B4GALT2 or B4GALT5 or B4GALT3

26. (No1)
   5.4616e-08 prot_P15291 [extracellular] + pmet_HMR_7349 [Golgi apparatus] -> H+ [Golgi apparatus] + keratan sulfate I biosynthesis, precursor 15 [Golgi apparatus] + UDP [Golgi apparatus]
   Genes: B4GALT1

27. (arm)
   keratan sulfate I biosynthesis, precursor 15 + UDP-N-acetylglucosamine -> pmet_HMR_7350  (Golgi apparatus)
   Genes: B3GNT7 or B3GNT2 or B4GAT1 or QTGAL or B3GNT4 or B3GNT3

28. (No1)
   0.00029869 prot_Q8NFL0 [extracellular] + pmet_HMR_7350 [Golgi apparatus] -> H+ [Golgi apparatus] + keratan sulfate I biosynthesis, precursor 16 [Golgi apparatus] + UDP [Golgi apparatus]
   Genes: B3GNT7

29. (No1)
   keratan sulfate I biosynthesis, precursor 16 [Golgi apparatus] + PAPS [Golgi apparatus] + 0.00053419 prot_Q9Y4C5 [extracellular] -> H+ [Golgi apparatus] + keratan sulfate I biosynthesis, precursor 17 [Golgi apparatus] + PAP [Golgi apparatus]
   Genes: CHST2

30. (arm)
   keratan sulfate I biosynthesis, precursor 17 + UDP-galactose -> pmet_HMR_7352  (Golgi apparatus)
   Genes: B4GALT1 or B4GALT2 or B4GALT5 or B4GALT3

31. (No1)
   5.4616e-08 prot_P15291 [extracellular] + pmet_HMR_7352 [Golgi apparatus] -> H+ [Golgi apparatus] + keratan sulfate I biosynthesis, precursor 18 [Golgi apparatus] + UDP [Golgi apparatus]
   Genes: B4GALT1

32. (arm)
   keratan sulfate I biosynthesis, precursor 18 + UDP-N-acetylglucosamine -> pmet_HMR_7353  (Golgi apparatus)
   Genes: B3GNT7 or B3GNT2 or B4GAT1 or QTGAL or B3GNT4 or B3GNT3

33. (No1)
   0.00029869 prot_Q8NFL0 [extracellular] + pmet_HMR_7353 [Golgi apparatus] -> H+ [Golgi apparatus] + keratan sulfate I biosynthesis, precursor 19 [Golgi apparatus] + UDP [Golgi apparatus]
   Genes: B3GNT7

34. (No1)
   keratan sulfate I biosynthesis, precursor 19 [Golgi apparatus] + PAPS [Golgi apparatus] + 0.00053419 prot_Q9Y4C5 [extracellular] -> H+ [Golgi apparatus] + keratan sulfate I biosynthesis, precursor 20 [Golgi apparatus] + PAP [Golgi apparatus]
   Genes: CHST2

35. (arm)
   keratan sulfate I biosynthesis, precursor 20 + UDP-galactose -> pmet_HMR_7355  (Golgi apparatus)
   Genes: B4GALT1 or B4GALT2 or B4GALT5 or B4GALT3

36. (No1)
   5.4616e-08 prot_P15291 [extracellular] + pmet_HMR_7355 [Golgi apparatus] -> H+ [Golgi apparatus] + keratan sulfate I biosynthesis, precursor 21 [Golgi apparatus] + UDP [Golgi apparatus]
   Genes: B4GALT1

37. (arm)
   keratan sulfate I biosynthesis, precursor 21 + UDP-N-acetylglucosamine -> pmet_HMR_7356  (Golgi apparatus)
   Genes: B3GNT7 or B3GNT2 or B4GAT1 or QTGAL or B3GNT4 or B3GNT3

38. (No1)
   0.00029869 prot_Q8NFL0 [extracellular] + pmet_HMR_7356 [Golgi apparatus] -> H+ [Golgi apparatus] + keratan sulfate I biosynthesis, precursor 22 [Golgi apparatus] + UDP [Golgi apparatus]
   Genes: B3GNT7

39. (No1)
   keratan sulfate I biosynthesis, precursor 22 [Golgi apparatus] + PAPS [Golgi apparatus] + 0.00053419 prot_Q9Y4C5 [extracellular] -> H+ [Golgi apparatus] + keratan sulfate I biosynthesis, precursor 23 [Golgi apparatus] + PAP [Golgi apparatus]
   Genes: CHST2

40. (arm)
   keratan sulfate I biosynthesis, precursor 23 + UDP-galactose -> pmet_HMR_7358  (Golgi apparatus)
   Genes: B4GALT1 or B4GALT2 or B4GALT5 or B4GALT3

41. (No1)
   5.4616e-08 prot_P15291 [extracellular] + pmet_HMR_7358 [Golgi apparatus] -> H+ [Golgi apparatus] + keratan sulfate I biosynthesis, precursor 24 [Golgi apparatus] + UDP [Golgi apparatus]
   Genes: B4GALT1

42. (arm)
   keratan sulfate I biosynthesis, precursor 24 + UDP-N-acetylglucosamine -> pmet_HMR_7359  (Golgi apparatus)
   Genes: B3GNT7 or B3GNT2 or B4GAT1 or QTGAL or B3GNT4 or B3GNT3

43. (No1)
   0.00029869 prot_Q8NFL0 [extracellular] + pmet_HMR_7359 [Golgi apparatus] -> H+ [Golgi apparatus] + keratan sulfate I biosynthesis, precursor 25 [Golgi apparatus] + UDP [Golgi apparatus]
   Genes: B3GNT7

44. (No1)
   keratan sulfate I biosynthesis, precursor 25 [Golgi apparatus] + PAPS [Golgi apparatus] + 0.00053419 prot_Q9Y4C5 [extracellular] -> H+ [Golgi apparatus] + keratan sulfate I biosynthesis, precursor 26 [Golgi apparatus] + PAP [Golgi apparatus]
   Genes: CHST2

45. (arm)
   keratan sulfate I biosynthesis, precursor 26 + UDP-galactose -> pmet_HMR_7361  (Golgi apparatus)
   Genes: B4GALT1 or B4GALT2 or B4GALT5 or B4GALT3

46. (No1)
   5.4616e-08 prot_P15291 [extracellular] + pmet_HMR_7361 [Golgi apparatus] -> H+ [Golgi apparatus] + keratan sulfate I biosynthesis, precursor 27 [Golgi apparatus] + UDP [Golgi apparatus]
   Genes: B4GALT1

47. (arm)
   keratan sulfate I biosynthesis, precursor 27 + UDP-N-acetylglucosamine -> pmet_HMR_7362  (Golgi apparatus)
   Genes: B3GNT7 or B3GNT2 or B4GAT1 or QTGAL or B3GNT4 or B3GNT3

48. (No1)
   0.00029869 prot_Q8NFL0 [extracellular] + pmet_HMR_7362 [Golgi apparatus] -> H+ [Golgi apparatus] + keratan sulfate I biosynthesis, precursor 28 [Golgi apparatus] + UDP [Golgi apparatus]
   Genes: B3GNT7

49. (No1)
   keratan sulfate I biosynthesis, precursor 28 [Golgi apparatus] + PAPS [Golgi apparatus] + 0.00053419 prot_Q9Y4C5 [extracellular] -> H+ [Golgi apparatus] + keratan sulfate I biosynthesis, precursor 29 [Golgi apparatus] + PAP [Golgi apparatus]
   Genes: CHST2

50. (arm)
   keratan sulfate I biosynthesis, precursor 29 + UDP-galactose -> pmet_HMR_7364  (Golgi apparatus)
   Genes: B4GALT1 or B4GALT2 or B4GALT5 or B4GALT3

51. (No1)
   5.4616e-08 prot_P15291 [extracellular] + pmet_HMR_7364 [Golgi apparatus] -> H+ [Golgi apparatus] + keratan sulfate I biosynthesis, precursor 30 [Golgi apparatus] + UDP [Golgi apparatus]
   Genes: B4GALT1

52. (arm)
   keratan sulfate I biosynthesis, precursor 30 + UDP-N-acetylglucosamine -> pmet_HMR_7365  (Golgi apparatus)
   Genes: B3GNT7 or B3GNT2 or B4GAT1 or QTGAL or B3GNT4 or B3GNT3

53. (No1)
   0.00029869 prot_Q8NFL0 [extracellular] + pmet_HMR_7365 [Golgi apparatus] -> H+ [Golgi apparatus] + keratan sulfate I biosynthesis, precursor 31 [Golgi apparatus] + UDP [Golgi apparatus]
   Genes: B3GNT7

54. (No1)
   keratan sulfate I biosynthesis, precursor 31 [Golgi apparatus] + PAPS [Golgi apparatus] + 0.00053419 prot_Q9Y4C5 [extracellular] -> H+ [Golgi apparatus] + keratan sulfate I biosynthesis, precursor 32 [Golgi apparatus] + PAP [Golgi apparatus]
   Genes: CHST2

55. (arm)
   keratan sulfate I biosynthesis, precursor 32 + UDP-galactose -> pmet_HMR_7367  (Golgi apparatus)
   Genes: B4GALT1 or B4GALT2 or B4GALT5 or B4GALT3

56. (No1)
   5.4616e-08 prot_P15291 [extracellular] + pmet_HMR_7367 [Golgi apparatus] -> H+ [Golgi apparatus] + keratan sulfate I biosynthesis, precursor 33 [Golgi apparatus] + UDP [Golgi apparatus]
   Genes: B4GALT1

57. (arm)
   keratan sulfate I biosynthesis, precursor 33 + UDP-N-acetylglucosamine -> pmet_HMR_7368  (Golgi apparatus)
   Genes: B3GNT7 or B3GNT2 or B4GAT1 or QTGAL or B3GNT4 or B3GNT3

58. (No1)
   0.00029869 prot_Q8NFL0 [extracellular] + pmet_HMR_7368 [Golgi apparatus] -> H+ [Golgi apparatus] + keratan sulfate I biosynthesis, precursor 34 [Golgi apparatus] + UDP [Golgi apparatus]
   Genes: B3GNT7

59. (No1)
   keratan sulfate I biosynthesis, precursor 34 [Golgi apparatus] + PAPS [Golgi apparatus] + 0.00053419 prot_Q9Y4C5 [extracellular] -> H+ [Golgi apparatus] + keratan sulfate I biosynthesis, precursor 35 [Golgi apparatus] + PAP [Golgi apparatus]
   Genes: CHST2

60. (arm)
   keratan sulfate I biosynthesis, precursor 35 + UDP-galactose -> pmet_HMR_7370  (Golgi apparatus)
   Genes: B4GALT1 or B4GALT2 or B4GALT5 or B4GALT3

61. (No1)
   5.4616e-08 prot_P15291 [extracellular] + pmet_HMR_7370 [Golgi apparatus] -> H+ [Golgi apparatus] + keratan sulfate I biosynthesis, precursor 36 [Golgi apparatus] + UDP [Golgi apparatus]
   Genes: B4GALT1

62. (arm)
   keratan sulfate I biosynthesis, precursor 36 + PAPS -> pmet_HMR_7371  (Golgi apparatus)
   Genes: CHST3 or CHST7 or CHST1

63. (No1)
   1.0769 prot_Q7LGC8 [extracellular] + pmet_HMR_7371 [Golgi apparatus] -> H+ [Golgi apparatus] + keratan sulfate I [Golgi apparatus] + PAP [Golgi apparatus]
   Genes: CHST3

64. (No2)
   1.0769 prot_Q9NS84 [extracellular] + pmet_HMR_7371 [Golgi apparatus] -> H+ [Golgi apparatus] + keratan sulfate I [Golgi apparatus] + PAP [Golgi apparatus]
   Genes: CHST7

65. (No3)
   pmet_HMR_7371 [Golgi apparatus] + 5.3419 prot_O43916 [extracellular] -> H+ [Golgi apparatus] + keratan sulfate I [Golgi apparatus] + PAP [Golgi apparatus]
   Genes: CHST1

66. (No2)
   5.4616e-08 prot_O60909 [extracellular] + pmet_HMR_7370 [Golgi apparatus] -> H+ [Golgi apparatus] + keratan sulfate I biosynthesis, precursor 36 [Golgi apparatus] + UDP [Golgi apparatus]
   Genes: B4GALT2

67. (No3)
   5.4616e-08 prot_O43286 [extracellular] + pmet_HMR_7370 [Golgi apparatus] -> H+ [Golgi apparatus] + keratan sulfate I biosynthesis, precursor 36 [Golgi apparatus] + UDP [Golgi apparatus]
   Genes: B4GALT5

68. (No4)
   5.4616e-08 prot_O60512 [extracellular] + pmet_HMR_7370 [Golgi apparatus] -> H+ [Golgi apparatus] + keratan sulfate I biosynthesis, precursor 36 [Golgi apparatus] + UDP [Golgi apparatus]
   Genes: B4GALT3

69. (No2)
   0.0015694 prot_Q9NY97 [extracellular] + pmet_HMR_7368 [Golgi apparatus] -> H+ [Golgi apparatus] + keratan sulfate I biosynthesis, precursor 34 [Golgi apparatus] + UDP [Golgi apparatus]
   Genes: B3GNT2

70. (No3)
   0.00029869 prot_O43505 [extracellular] + pmet_HMR_7368 [Golgi apparatus] -> H+ [Golgi apparatus] + keratan sulfate I biosynthesis, precursor 34 [Golgi apparatus] + UDP [Golgi apparatus]
   Genes: B4GAT1

71. (No4)
   0.00029869 prot_Q67FW5 [extracellular] + pmet_HMR_7368 [Golgi apparatus] -> H+ [Golgi apparatus] + keratan sulfate I biosynthesis, precursor 34 [Golgi apparatus] + UDP [Golgi apparatus]
   Genes: QTGAL

72. (No5)
   0.0015694 prot_Q9C0J1 [extracellular] + pmet_HMR_7368 [Golgi apparatus] -> H+ [Golgi apparatus] + keratan sulfate I biosynthesis, precursor 34 [Golgi apparatus] + UDP [Golgi apparatus]
   Genes: B3GNT4

73. (No6)
   0.0015694 prot_Q9Y2A9 [extracellular] + pmet_HMR_7368 [Golgi apparatus] -> H+ [Golgi apparatus] + keratan sulfate I biosynthesis, precursor 34 [Golgi apparatus] + UDP [Golgi apparatus]
   Genes: B3GNT3

74. (No2)
   5.4616e-08 prot_O60909 [extracellular] + pmet_HMR_7367 [Golgi apparatus] -> H+ [Golgi apparatus] + keratan sulfate I biosynthesis, precursor 33 [Golgi apparatus] + UDP [Golgi apparatus]
   Genes: B4GALT2

75. (No3)
   5.4616e-08 prot_O43286 [extracellular] + pmet_HMR_7367 [Golgi apparatus] -> H+ [Golgi apparatus] + keratan sulfate I biosynthesis, precursor 33 [Golgi apparatus] + UDP [Golgi apparatus]
   Genes: B4GALT5

76. (No4)
   5.4616e-08 prot_O60512 [extracellular] + pmet_HMR_7367 [Golgi apparatus] -> H+ [Golgi apparatus] + keratan sulfate I biosynthesis, precursor 33 [Golgi apparatus] + UDP [Golgi apparatus]
   Genes: B4GALT3

77. (No2)
   0.0015694 prot_Q9NY97 [extracellular] + pmet_HMR_7365 [Golgi apparatus] -> H+ [Golgi apparatus] + keratan sulfate I biosynthesis, precursor 31 [Golgi apparatus] + UDP [Golgi apparatus]
   Genes: B3GNT2

78. (No3)
   0.00029869 prot_O43505 [extracellular] + pmet_HMR_7365 [Golgi apparatus] -> H+ [Golgi apparatus] + keratan sulfate I biosynthesis, precursor 31 [Golgi apparatus] + UDP [Golgi apparatus]
   Genes: B4GAT1

79. (No4)
   0.00029869 prot_Q67FW5 [extracellular] + pmet_HMR_7365 [Golgi apparatus] -> H+ [Golgi apparatus] + keratan sulfate I biosynthesis, precursor 31 [Golgi apparatus] + UDP [Golgi apparatus]
   Genes: QTGAL

80. (No5)
   0.0015694 prot_Q9C0J1 [extracellular] + pmet_HMR_7365 [Golgi apparatus] -> H+ [Golgi apparatus] + keratan sulfate I biosynthesis, precursor 31 [Golgi apparatus] + UDP [Golgi apparatus]
   Genes: B3GNT4

81. (No6)
   0.0015694 prot_Q9Y2A9 [extracellular] + pmet_HMR_7365 [Golgi apparatus] -> H+ [Golgi apparatus] + keratan sulfate I biosynthesis, precursor 31 [Golgi apparatus] + UDP [Golgi apparatus]
   Genes: B3GNT3

82. (No2)
   5.4616e-08 prot_O60909 [extracellular] + pmet_HMR_7364 [Golgi apparatus] -> H+ [Golgi apparatus] + keratan sulfate I biosynthesis, precursor 30 [Golgi apparatus] + UDP [Golgi apparatus]
   Genes: B4GALT2

83. (No3)
   5.4616e-08 prot_O43286 [extracellular] + pmet_HMR_7364 [Golgi apparatus] -> H+ [Golgi apparatus] + keratan sulfate I biosynthesis, precursor 30 [Golgi apparatus] + UDP [Golgi apparatus]
   Genes: B4GALT5

84. (No4)
   5.4616e-08 prot_O60512 [extracellular] + pmet_HMR_7364 [Golgi apparatus] -> H+ [Golgi apparatus] + keratan sulfate I biosynthesis, precursor 30 [Golgi apparatus] + UDP [Golgi apparatus]
   Genes: B4GALT3

85. (No2)
   0.0015694 prot_Q9NY97 [extracellular] + pmet_HMR_7362 [Golgi apparatus] -> H+ [Golgi apparatus] + keratan sulfate I biosynthesis, precursor 28 [Golgi apparatus] + UDP [Golgi apparatus]
   Genes: B3GNT2

86. (No3)
   0.00029869 prot_O43505 [extracellular] + pmet_HMR_7362 [Golgi apparatus] -> H+ [Golgi apparatus] + keratan sulfate I biosynthesis, precursor 28 [Golgi apparatus] + UDP [Golgi apparatus]
   Genes: B4GAT1

87. (No4)
   0.00029869 prot_Q67FW5 [extracellular] + pmet_HMR_7362 [Golgi apparatus] -> H+ [Golgi apparatus] + keratan sulfate I biosynthesis, precursor 28 [Golgi apparatus] + UDP [Golgi apparatus]
   Genes: QTGAL

88. (No5)
   0.0015694 prot_Q9C0J1 [extracellular] + pmet_HMR_7362 [Golgi apparatus] -> H+ [Golgi apparatus] + keratan sulfate I biosynthesis, precursor 28 [Golgi apparatus] + UDP [Golgi apparatus]
   Genes: B3GNT4

89. (No6)
   0.0015694 prot_Q9Y2A9 [extracellular] + pmet_HMR_7362 [Golgi apparatus] -> H+ [Golgi apparatus] + keratan sulfate I biosynthesis, precursor 28 [Golgi apparatus] + UDP [Golgi apparatus]
   Genes: B3GNT3

90. (No2)
   5.4616e-08 prot_O60909 [extracellular] + pmet_HMR_7361 [Golgi apparatus] -> H+ [Golgi apparatus] + keratan sulfate I biosynthesis, precursor 27 [Golgi apparatus] + UDP [Golgi apparatus]
   Genes: B4GALT2

91. (No3)
   5.4616e-08 prot_O43286 [extracellular] + pmet_HMR_7361 [Golgi apparatus] -> H+ [Golgi apparatus] + keratan sulfate I biosynthesis, precursor 27 [Golgi apparatus] + UDP [Golgi apparatus]
   Genes: B4GALT5

92. (No4)
   5.4616e-08 prot_O60512 [extracellular] + pmet_HMR_7361 [Golgi apparatus] -> H+ [Golgi apparatus] + keratan sulfate I biosynthesis, precursor 27 [Golgi apparatus] + UDP [Golgi apparatus]
   Genes: B4GALT3

93. (No2)
   0.0015694 prot_Q9NY97 [extracellular] + pmet_HMR_7359 [Golgi apparatus] -> H+ [Golgi apparatus] + keratan sulfate I biosynthesis, precursor 25 [Golgi apparatus] + UDP [Golgi apparatus]
   Genes: B3GNT2

94. (No3)
   0.00029869 prot_O43505 [extracellular] + pmet_HMR_7359 [Golgi apparatus] -> H+ [Golgi apparatus] + keratan sulfate I biosynthesis, precursor 25 [Golgi apparatus] + UDP [Golgi apparatus]
   Genes: B4GAT1

95. (No4)
   0.00029869 prot_Q67FW5 [extracellular] + pmet_HMR_7359 [Golgi apparatus] -> H+ [Golgi apparatus] + keratan sulfate I biosynthesis, precursor 25 [Golgi apparatus] + UDP [Golgi apparatus]
   Genes: QTGAL

96. (No5)
   0.0015694 prot_Q9C0J1 [extracellular] + pmet_HMR_7359 [Golgi apparatus] -> H+ [Golgi apparatus] + keratan sulfate I biosynthesis, precursor 25 [Golgi apparatus] + UDP [Golgi apparatus]
   Genes: B3GNT4

97. (No6)
   0.0015694 prot_Q9Y2A9 [extracellular] + pmet_HMR_7359 [Golgi apparatus] -> H+ [Golgi apparatus] + keratan sulfate I biosynthesis, precursor 25 [Golgi apparatus] + UDP [Golgi apparatus]
   Genes: B3GNT3

98. (No2)
   5.4616e-08 prot_O60909 [extracellular] + pmet_HMR_7358 [Golgi apparatus] -> H+ [Golgi apparatus] + keratan sulfate I biosynthesis, precursor 24 [Golgi apparatus] + UDP [Golgi apparatus]
   Genes: B4GALT2

99. (No3)
   5.4616e-08 prot_O43286 [extracellular] + pmet_HMR_7358 [Golgi apparatus] -> H+ [Golgi apparatus] + keratan sulfate I biosynthesis, precursor 24 [Golgi apparatus] + UDP [Golgi apparatus]
   Genes: B4GALT5

100. (No4)
   5.4616e-08 prot_O60512 [extracellular] + pmet_HMR_7358 [Golgi apparatus] -> H+ [Golgi apparatus] + keratan sulfate I biosynthesis, precursor 24 [Golgi apparatus] + UDP [Golgi apparatus]
   Genes: B4GALT3

101. (No2)
   0.0015694 prot_Q9NY97 [extracellular] + pmet_HMR_7356 [Golgi apparatus] -> H+ [Golgi apparatus] + keratan sulfate I biosynthesis, precursor 22 [Golgi apparatus] + UDP [Golgi apparatus]
   Genes: B3GNT2

102. (No3)
   0.00029869 prot_O43505 [extracellular] + pmet_HMR_7356 [Golgi apparatus] -> H+ [Golgi apparatus] + keratan sulfate I biosynthesis, precursor 22 [Golgi apparatus] + UDP [Golgi apparatus]
   Genes: B4GAT1

103. (No4)
   0.00029869 prot_Q67FW5 [extracellular] + pmet_HMR_7356 [Golgi apparatus] -> H+ [Golgi apparatus] + keratan sulfate I biosynthesis, precursor 22 [Golgi apparatus] + UDP [Golgi apparatus]
   Genes: QTGAL

104. (No5)
   0.0015694 prot_Q9C0J1 [extracellular] + pmet_HMR_7356 [Golgi apparatus] -> H+ [Golgi apparatus] + keratan sulfate I biosynthesis, precursor 22 [Golgi apparatus] + UDP [Golgi apparatus]
   Genes: B3GNT4

105. (No6)
   0.0015694 prot_Q9Y2A9 [extracellular] + pmet_HMR_7356 [Golgi apparatus] -> H+ [Golgi apparatus] + keratan sulfate I biosynthesis, precursor 22 [Golgi apparatus] + UDP [Golgi apparatus]
   Genes: B3GNT3

106. (No2)
   5.4616e-08 prot_O60909 [extracellular] + pmet_HMR_7355 [Golgi apparatus] -> H+ [Golgi apparatus] + keratan sulfate I biosynthesis, precursor 21 [Golgi apparatus] + UDP [Golgi apparatus]
   Genes: B4GALT2

107. (No3)
   5.4616e-08 prot_O43286 [extracellular] + pmet_HMR_7355 [Golgi apparatus] -> H+ [Golgi apparatus] + keratan sulfate I biosynthesis, precursor 21 [Golgi apparatus] + UDP [Golgi apparatus]
   Genes: B4GALT5

108. (No4)
   5.4616e-08 prot_O60512 [extracellular] + pmet_HMR_7355 [Golgi apparatus] -> H+ [Golgi apparatus] + keratan sulfate I biosynthesis, precursor 21 [Golgi apparatus] + UDP [Golgi apparatus]
   Genes: B4GALT3

109. (No2)
   0.0015694 prot_Q9NY97 [extracellular] + pmet_HMR_7353 [Golgi apparatus] -> H+ [Golgi apparatus] + keratan sulfate I biosynthesis, precursor 19 [Golgi apparatus] + UDP [Golgi apparatus]
   Genes: B3GNT2

110. (No3)
   0.00029869 prot_O43505 [extracellular] + pmet_HMR_7353 [Golgi apparatus] -> H+ [Golgi apparatus] + keratan sulfate I biosynthesis, precursor 19 [Golgi apparatus] + UDP [Golgi apparatus]
   Genes: B4GAT1

111. (No4)
   0.00029869 prot_Q67FW5 [extracellular] + pmet_HMR_7353 [Golgi apparatus] -> H+ [Golgi apparatus] + keratan sulfate I biosynthesis, precursor 19 [Golgi apparatus] + UDP [Golgi apparatus]
   Genes: QTGAL

112. (No5)
   0.0015694 prot_Q9C0J1 [extracellular] + pmet_HMR_7353 [Golgi apparatus] -> H+ [Golgi apparatus] + keratan sulfate I biosynthesis, precursor 19 [Golgi apparatus] + UDP [Golgi apparatus]
   Genes: B3GNT4

113. (No6)
   0.0015694 prot_Q9Y2A9 [extracellular] + pmet_HMR_7353 [Golgi apparatus] -> H+ [Golgi apparatus] + keratan sulfate I biosynthesis, precursor 19 [Golgi apparatus] + UDP [Golgi apparatus]
   Genes: B3GNT3

114. (No2)
   5.4616e-08 prot_O60909 [extracellular] + pmet_HMR_7352 [Golgi apparatus] -> H+ [Golgi apparatus] + keratan sulfate I biosynthesis, precursor 18 [Golgi apparatus] + UDP [Golgi apparatus]
   Genes: B4GALT2

115. (No3)
   5.4616e-08 prot_O43286 [extracellular] + pmet_HMR_7352 [Golgi apparatus] -> H+ [Golgi apparatus] + keratan sulfate I biosynthesis, precursor 18 [Golgi apparatus] + UDP [Golgi apparatus]
   Genes: B4GALT5

116. (No4)
   5.4616e-08 prot_O60512 [extracellular] + pmet_HMR_7352 [Golgi apparatus] -> H+ [Golgi apparatus] + keratan sulfate I biosynthesis, precursor 18 [Golgi apparatus] + UDP [Golgi apparatus]
   Genes: B4GALT3

117. (No2)
   0.0015694 prot_Q9NY97 [extracellular] + pmet_HMR_7350 [Golgi apparatus] -> H+ [Golgi apparatus] + keratan sulfate I biosynthesis, precursor 16 [Golgi apparatus] + UDP [Golgi apparatus]
   Genes: B3GNT2

118. (No3)
   0.00029869 prot_O43505 [extracellular] + pmet_HMR_7350 [Golgi apparatus] -> H+ [Golgi apparatus] + keratan sulfate I biosynthesis, precursor 16 [Golgi apparatus] + UDP [Golgi apparatus]
   Genes: B4GAT1

119. (No4)
   0.00029869 prot_Q67FW5 [extracellular] + pmet_HMR_7350 [Golgi apparatus] -> H+ [Golgi apparatus] + keratan sulfate I biosynthesis, precursor 16 [Golgi apparatus] + UDP [Golgi apparatus]
   Genes: QTGAL

120. (No5)
   0.0015694 prot_Q9C0J1 [extracellular] + pmet_HMR_7350 [Golgi apparatus] -> H+ [Golgi apparatus] + keratan sulfate I biosynthesis, precursor 16 [Golgi apparatus] + UDP [Golgi apparatus]
   Genes: B3GNT4

121. (No6)
   0.0015694 prot_Q9Y2A9 [extracellular] + pmet_HMR_7350 [Golgi apparatus] -> H+ [Golgi apparatus] + keratan sulfate I biosynthesis, precursor 16 [Golgi apparatus] + UDP [Golgi apparatus]
   Genes: B3GNT3

122. (No2)
   5.4616e-08 prot_O60909 [extracellular] + pmet_HMR_7349 [Golgi apparatus] -> H+ [Golgi apparatus] + keratan sulfate I biosynthesis, precursor 15 [Golgi apparatus] + UDP [Golgi apparatus]
   Genes: B4GALT2

123. (No3)
   5.4616e-08 prot_O43286 [extracellular] + pmet_HMR_7349 [Golgi apparatus] -> H+ [Golgi apparatus] + keratan sulfate I biosynthesis, precursor 15 [Golgi apparatus] + UDP [Golgi apparatus]
   Genes: B4GALT5

124. (No4)
   5.4616e-08 prot_O60512 [extracellular] + pmet_HMR_7349 [Golgi apparatus] -> H+ [Golgi apparatus] + keratan sulfate I biosynthesis, precursor 15 [Golgi apparatus] + UDP [Golgi apparatus]
   Genes: B4GALT3

125. (No2)
   0.0015694 prot_Q9NY97 [extracellular] + pmet_HMR_7347 [Golgi apparatus] -> H+ [Golgi apparatus] + keratan sulfate I biosynthesis, precursor 13 [Golgi apparatus] + UDP [Golgi apparatus]
   Genes: B3GNT2

126. (No3)
   0.00029869 prot_O43505 [extracellular] + pmet_HMR_7347 [Golgi apparatus] -> H+ [Golgi apparatus] + keratan sulfate I biosynthesis, precursor 13 [Golgi apparatus] + UDP [Golgi apparatus]
   Genes: B4GAT1

127. (No4)
   0.00029869 prot_Q67FW5 [extracellular] + pmet_HMR_7347 [Golgi apparatus] -> H+ [Golgi apparatus] + keratan sulfate I biosynthesis, precursor 13 [Golgi apparatus] + UDP [Golgi apparatus]
   Genes: QTGAL

128. (No5)
   0.0015694 prot_Q9C0J1 [extracellular] + pmet_HMR_7347 [Golgi apparatus] -> H+ [Golgi apparatus] + keratan sulfate I biosynthesis, precursor 13 [Golgi apparatus] + UDP [Golgi apparatus]
   Genes: B3GNT4

129. (No6)
   0.0015694 prot_Q9Y2A9 [extracellular] + pmet_HMR_7347 [Golgi apparatus] -> H+ [Golgi apparatus] + keratan sulfate I biosynthesis, precursor 13 [Golgi apparatus] + UDP [Golgi apparatus]
   Genes: B3GNT3

130. (No2)
   5.4616e-08 prot_O60909 [extracellular] + pmet_HMR_7346 [Golgi apparatus] -> H+ [Golgi apparatus] + keratan sulfate I biosynthesis, precursor 12 [Golgi apparatus] + UDP [Golgi apparatus]
   Genes: B4GALT2

131. (No3)
   5.4616e-08 prot_O43286 [extracellular] + pmet_HMR_7346 [Golgi apparatus] -> H+ [Golgi apparatus] + keratan sulfate I biosynthesis, precursor 12 [Golgi apparatus] + UDP [Golgi apparatus]
   Genes: B4GALT5

132. (No4)
   5.4616e-08 prot_O60512 [extracellular] + pmet_HMR_7346 [Golgi apparatus] -> H+ [Golgi apparatus] + keratan sulfate I biosynthesis, precursor 12 [Golgi apparatus] + UDP [Golgi apparatus]
   Genes: B4GALT3

133. (No2)
   0.0015694 prot_Q9NY97 [extracellular] + pmet_HMR_7344 [Golgi apparatus] -> H+ [Golgi apparatus] + keratan sulfate I biosynthesis, precursor 10 [Golgi apparatus] + UDP [Golgi apparatus]
   Genes: B3GNT2

134. (No3)
   0.00029869 prot_O43505 [extracellular] + pmet_HMR_7344 [Golgi apparatus] -> H+ [Golgi apparatus] + keratan sulfate I biosynthesis, precursor 10 [Golgi apparatus] + UDP [Golgi apparatus]
   Genes: B4GAT1

Subsystem: Keratan sulfate biosynthesis